Sphingolipid metabolism in Gardnerella vaginalis
Subsystem of 2702.424 (emmamglass/bacterialvaginosis_interactions), a genome-scale metabolic model of Gardnerella vaginalis. It holds 6 reactions and 4 genes.
The model file names no subsystems; reactions are grouped by the subsystem or pathway that their identifiers have in BiGG, VMH, KEGG or MetaCyc, so a group may be only a fragment of its pathway.
The model names genes by KEGG entries, such as bbf:BBB_0459. These are probably homologs, not this organism's own genes.

1. R06099 (rxn15402_c), EC 3.2.1.23
   LacCer + H2O <=> alpha-D-Galactose + Glucocerebroside  (cytosol)
   Genes: bbf:BBB_0459 or bbp:BBPR_0482

2. Sulfatide sulfohydrolase (rxn06798_c), EC 3.1.6.1, 3.1.6.8
   Sulfatide + H2O <=> Sulfate + H+ + Cerebroside  (cytosol)
   Genes: vir:X953_15095

3. Acylneuraminyl hydrolase (rxn15443_c), EC 3.2.1.18
   Cerebroside + 5-acetamido-3,5-dideoxy-D-glycero-beta-D-galacto-non-2-ulopyranosonate <=> GM4 + H2O  (cytosol)
   Genes: gvh:HMPREF9231_0063

4. Palmitoyl-CoA:L-serine C-palmitoyltransferase (decarboxylating) (rxn00948_c), EC 2.3.1.50
   L-Serine + H+ + Palmitoyl-CoA <=> 3-Dehydrosphinganine + CoA + CO2  (cytosol)

5. D-3-Oxosphinganine Reductase (rxn17753_c), EC 1.1.1.102
   Sphinganine + NADP <=> NADPH + H+ + 3-Dehydrosphinganine  (cytosol)

6. ATP:sphinganine 1-phosphotransferase (rxn02133_c), EC 2.7.1.91
   Sphinganine + ATP <=> ADP + H+ + Sphinganine 1-phosphate  (cytosol)